Cardiolipin Biosynthesis CL(a-13:0/i-16:0/a-17:0/a-13:0)[rac] (SMP0567645)

Organism: Bos taurus
Category: Metabolite Pathway / Metabolic
Propagated by homology from SMP0439627

Description
Cardiolipin (CL) is an important component of the inner mitochondrial membrane where it constitutes about 20% of the total lipid composition. It is essential for the optimal function of numerous enzymes that are involved in mitochondrial energy metabolism (Wikipedia). Cardiolipin biosynthesis occurs mainly in the mitochondria, but there also exists an alternative synthesis route for CDP-diacylglycerol that takes place in the endoplasmic reticulum. This second route may supplement this pathway. All membrane-localized enzymes are coloured dark green in the image. First, dihydroxyacetone phosphate (or glycerone phosphate) from glycolysis is used by the cytosolic enzyme glycerol-3-phosphate dehydrogenase [NAD(+)] to synthesize sn-glycerol 3-phosphate. Second, the mitochondrial outer membrane enzyme glycerol-3-phosphate acyltransferase esterifies an acyl-group to the sn-1 position of sn-glycerol 3-phosphate to form 1-acyl-sn-glycerol 3-phosphate (lysophosphatidic acid or LPA). Third, the enzyme 1-acyl-sn-glycerol-3-phosphate acyltransferase converts LPA into phosphatidic acid (PA or 1,2-diacyl-sn-glycerol 3-phosphate) by esterifying an acyl-group to the sn-2 position of the glycerol backbone. PA is then transferred to the inner mitochondrial membrane to continue cardiolipin synthesis. Fourth, magnesium-dependent phosphatidate cytidylyltransferase catalyzes the conversion of PA into CDP-diacylglycerol. Fifth, CDP-diacylglycerol--glycerol-3-phosphate 3-phosphatidyltransferase synthesizes phosphatidylglycerophosphate (PGP). Sixth, phosphatidylglycerophosphatase and protein-tyrosine phosphatase dephosphorylates PGP to form phosphatidylglycerol (PG). Last, cardiolipin synthase catalyzes the synthesis of cardiolipin by transferring a phosphatidyl group from a second CDP-diacylglycerol to PG. It requires a divalent metal cation cofactor.

Reactions among these elements
1. Dihydroxyacetone phosphate + NADH => Glycerol 3-phosphate + NAD; catalyst: Glycerol-3-phosphate dehydrogenase [NAD(+)], cytoplasmic (GPD1)
2. Anteisotridecanoyl-CoA + Glycerol 3-phosphate => Coenzyme A + LysoPA(a-13:0/0:0); catalyst: Glycerol-3-phosphate acyltransferase
3. LysoPA(a-13:0/0:0) + Isohexadecanoyl-CoA => PA(a-13:0/i-16:0) + Coenzyme A; catalyst: 1-Acyl-sn-glycerol-3-phosphate acyltransferase epsilon
4. Cytidine triphosphate + PA(a-13:0/i-16:0) => Pyrophosphate + CDP-DG(a-13:0/i-16:0); catalyst: Phosphatidate cytidylyltransferase 2
5. CDP-DG(a-13:0/i-16:0) + Glycerol 3-phosphate => PGP(a-13:0/i-16:0) + Cytidine monophosphate; catalyst: CDP-diacylglycerol--glycerol-3-phosphate 3-phosphatidyltransferase, mitochondrial

Proteins
Glycerol-3-phosphate dehydrogenase [NAD(+)], cytoplasmic (GPD1, Q5EA88); Glycerol-3-phosphate dehydrogenase [NAD(+)], cytoplasmic (GPD1, Q2HJE6); Phosphatidate cytidylyltransferase 2 (CDS2, A0JNC1); CDP-diacylglycerol--glycerol-3-phosphate 3-phosphatidyltransferase, mitochondrial (PGS1, Q2KJ28); Glycerol-3-phosphate acyltransferase; 1-Acyl-sn-glycerol-3-phosphate acyltransferase epsilon; Phosphatidylglycerophosphatase and protein-tyrosine phosphatase 1; Cardiolipin synthase

Genes in the diagram
GPAM, AGPAT4, PTPMT1, CRLS1

Metabolites
Anteisotridecanoyl-CoA; CDP-DG(a-13:0/i-16:0); CDP-DG(a-17:0/a-13:0); Coenzyme A; Cytidine monophosphate; Cytidine triphosphate; Dihydroxyacetone phosphate; Glycerol 3-phosphate; Hydrogen Ion; Isohexadecanoyl-CoA; LysoPA(a-13:0/0:0); NAD; NADH; PA(a-13:0/i-16:0); PG(16:0/16:0); PGP(a-13:0/i-16:0); Phosphate; Pyrophosphate; Water

References
PMID 16305752, PMID 16276094, PMID 19393038